Inositol phosphate metabolism - Listeria monocytogenes EGD (serotype 1/2a)
KEGG pathway lmod00562
Organism: Listeria monocytogenes EGD (serotype 1/2a) (Prokaryotes > Bacteria > Bacilli > Listeria)
Genes are placed on KEGG's reference pathway by orthology. The organism may not use every step.
Class: Metabolism > Carbohydrate metabolism

## Reactions
  1D-myo-Inositol 3-phosphate => myo-Inositol. 1D-myo-Inositol 3-phosphate + H2O <=> myo-Inositol + Orthophosphate (R01187, EC 3.1.3.25). Catalysed by myo-inositol-1(or 4)-monophosphatase: LMON_1076.
  1-Phosphatidyl-D-myo-inositol => Inositol 1-phosphate. 1-Phosphatidyl-D-myo-inositol + H2O <=> Inositol 1-phosphate + 1,2-Diacyl-sn-glycerol (R03332, EC 3.1.4.3, 4.6.1.13). Catalysed by phospholipase C: plcB (LMON_0203); 1-phosphatidylinositol phosphodiesterase: plcA (LMON_0199).
  Inositol 1-phosphate => myo-Inositol. Inositol 1-phosphate + H2O <=> myo-Inositol + Orthophosphate (R01185, EC 3.1.3.25). Catalysed by myo-inositol-1(or 4)-monophosphatase: LMON_1076.
  3D-3,5/4-Trihydroxycyclohexane-1,2-dione => 5-Deoxy-D-glucuronate. 3D-3,5/4-Trihydroxycyclohexane-1,2-dione + H2O <=> 5-Deoxy-D-glucuronate (R08603, EC 3.7.1.22). Catalysed by 3D-(3,5/4)-trihydroxycyclohexane-1,2-dione acylhydrolase (decyclizing): LMON_0395.
  5-Deoxy-D-glucuronate <=> 2-Deoxy-5-keto-D-gluconic acid (R08503, EC 5.3.1.30). Catalysed by 5-deoxy-glucuronate isomerase: LMON_0393.
  2-Deoxy-5-keto-D-gluconic acid => 2-Deoxy-5-keto-D-gluconic acid 6-phosphate. 2-Deoxy-5-keto-D-gluconic acid + ATP <=> 2-Deoxy-5-keto-D-gluconic acid 6-phosphate + ADP (R05661, EC 2.7.1.92). Catalysed by 5-dehydro-2-deoxygluconokinase: LMON_0394.
  2-Deoxy-5-keto-D-gluconic acid 6-phosphate => Glycerone phosphate + 3-Oxopropanoate. 2-Deoxy-5-keto-D-gluconic acid 6-phosphate <=> 3-Oxopropanoate + Glycerone phosphate (R05378, EC 4.1.2.29). Catalysed by 6-phospho-5-dehydro-2-deoxy-D-gluconate aldolase: fbaA (LMON_2571).
  3-Oxopropanoate => Acetyl-CoA. 3-Oxopropanoate + CoA + NAD+ <=> Acetyl-CoA + CO2 + NADH + H+ (R00705, EC 1.2.1.18, 1.2.1.27). Catalysed by malonate-semialdehyde dehydrogenase (acetylating) / methylmalonate-semialdehyde dehydrogenase: LMON_0392.
  3-Oxopropanoate => Acetyl-CoA. 3-Oxopropanoate + CoA + NADP+ <=> Acetyl-CoA + CO2 + NADPH + H+ (R00706, EC 1.2.1.18). Catalysed by malonate-semialdehyde dehydrogenase (acetylating) / methylmalonate-semialdehyde dehydrogenase: LMON_0392.
  Glycerone phosphate => D-Glyceraldehyde 3-phosphate. D-Glyceraldehyde 3-phosphate <=> Glycerone phosphate (R01015, EC 5.3.1.1). Catalysed by triosephosphate isomerase (TIM): LMON_0353, tpiA (LMON_2468).
  myo-Inositol 4-phosphate => myo-Inositol. myo-Inositol 4-phosphate + H2O <=> myo-Inositol + Orthophosphate (R01186, EC 3.1.3.25). Catalysed by myo-inositol-1(or 4)-monophosphatase: LMON_1076.
